One subsystem of Path2Models BMID000000140324, a genome-scale metabolic model of Thermoproteus uzoniensis (strain 768-20): 4 reactions and 4 genes.
The model assigns no subsystems; reactions are grouped by the KEGG pathway of their KEGG reaction, so a group may be only a fragment of its pathway. Arrows are two-way because the pipeline did not curate directions.

1. L-Phenylalanine:2-oxoglutarate aminotransferase, EC 2.6.1.1, 2.6.1.24, 2.6.1.42, 2.6.1.5, 2.6.1.57, 2.6.1.58, 2.6.1.60, 2.6.1.7, 2.6.1.9
   2-oxoglutarate + L-phenylalanine <=> keto-phenylpyruvate + L-glutamate  (intracellular)
   Genes: TUZN_RS02795 or TUZN_RS07980 or TUZN_RS02705 or TUZN_RS08495
   KEGG R00694

2. L-phenylalanine:NAD+ oxidoreductase (deaminating), EC 1.4.1.20, 1.4.1.9
   H2O + NAD(+) + L-phenylalanine <=> H(+) + NADH(2-) + NH4(+) + keto-phenylpyruvate  (intracellular)
   Genes: TUZN_RS02705 or TUZN_RS02795 or TUZN_RS07980 or TUZN_RS08495
   KEGG R00688

3. L-Phenylalanine:oxygen oxidoreductase (deaminating), EC 1.4.3.2
   H2O + dioxygen + L-phenylalanine <=> NH4(+) + keto-phenylpyruvate + hydrogen peroxide  (intracellular)
   Genes: TUZN_RS02705 or TUZN_RS02795 or TUZN_RS07980 or TUZN_RS08495
   KEGG R00689

4. L-phenylalanine:pyruvate aminotransferase, EC 2.6.1.58
   pyruvate + L-phenylalanine <=> keto-phenylpyruvate + L-alanine zwitterion  (intracellular)
   Genes: TUZN_RS02705 or TUZN_RS02795 or TUZN_RS07980 or TUZN_RS08495
   KEGG R00692

Genes: TUZN_RS02795, TUZN_RS07980, TUZN_RS02705, TUZN_RS08495

Subsystem: Phenylalanine metabolism